MIT1002-GEM (C-CoMP-STC/GEM-mit1002): genome-scale metabolic model of an organism or community that the file does not name
File MIT1002-GEM.xml in the GitHub repository C-CoMP-STC/GEM-mit1002.
DEPRECATED_REACTIONS: EX_cpd00036_e0; EX_cpd00531_e0; EX_cpd00635_e0; EX_cpd00731_e0; EX_cpd01012_e0; EX_cpd01017_e0; EX_cpd03453_e0; EX_cpd03726_e0; EX_cpd04097_e0; EX_cpd11574_e0; rxn00002_c0; rxn00154_c0; rxn00196_c0; rxn00227_c0; rxn00288_c0; rxn00304_c0; rxn00309_c0; rxn00317_c0; rxn00411_c0; rxn00460_c0; rxn00499_c0; rxn00551_c0; rxn00569_c0; rxn00656_c0; rxn00668_c0; rxn00782_c0; rxn00840_c0; rxn01032_c0; rxn01084_c0; rxn01103_c0; rxn01108_c0; rxn01109_c0; rxn01171_c0; rxn01203_c0; rxn01285_c0; rxn01354_c0; rxn01621_c0; rxn01644_c0; rxn01662_c0; rxn02021_c0; rxn02200_c0; rxn02222_c0; rxn02305_c0; rxn02929_c0; rxn03396_c0; rxn05029_c0; rxn05121_c0; rxn05161_c0; rxn05168_c0; rxn05179_c0; rxn05217_c0; rxn05297_c0; rxn05315_c0; rxn05496_c0; rxn05516_c0; rxn05517_c0; rxn05539_c0; rxn05619_c0; rxn05654_c0; rxn05669_c0; rxn06077_c0; rxn06335_c0; rxn06377_c0; rxn06586_c0; rxn06600_c0; rxn07433_c0; rxn07435_c0; rxn07436_c0; rxn07438_c0; rxn07439_c0; rxn07979_c0; rxn07981_c0; rxn08098_c0; rxn08131_c0; rxn08192_c0; rxn08275_c0; rxn08353_c0; rxn08502_e0; rxn08527_c0; rxn08528_c0; rxn08703_c0; rxn08715_c0; rxn08722_c0; rxn08808_c0; rxn08809_c0; rxn09001_c0; rxn09003_c0; rxn09022_c0; rxn09039_c0; rxn09304_c0; rxn10126_c0; rxn10192_c0; rxn10289_c0; rxn10290_c0; rxn10291_c0; rxn10292_c0; rxn10293_c0; rxn10294_c0; rxn10295_c0; rxn10296_c0; rxn10297_c0; rxn10307_c0; rxn10308_c0; rxn10309_c0; rxn10312_c0; rxn10313_c0; rxn10314_c0; rxn10315_c0; rxn10344_c0; rxn10481_c0; rxn10506_c0; rxn12
DEPRECATED_METABOLITES: cpd00036_e0; cpd00190_c0; cpd00213_c0; cpd00225_c0; cpd00340_c0; cpd00402_c0; cpd00449_c0; cpd00531_c0; cpd00531_e0; cpd00635_c0; cpd00635_e0; cpd00663_c0; cpd00666_c0; cpd00703_c0; cpd00731_e0; cpd00742_c0; cpd00831_c0; cpd00965_c0; cpd01012_c0; cpd01012_e0; cpd01017_e0; cpd01029_c0; cpd01046_c0; cpd01562_c0; cpd01627_c0; cpd01747_c0; cpd01914_c0; cpd01997_c0; cpd02027_c0; cpd02120_c0; cpd02654_c0; cpd02967_c0; cpd03422_c0; cpd03453_e0; cpd03520_c0; cpd03708_c0; cpd03726_e0; cpd03918_c0; cpd04097_c0; cpd04097_e0; cpd05262_c0; cpd11312_c0; cpd11574_c0; cpd11574_e0; cpd11580_c0; cpd11581_c0; cpd11582_c0; cpd11583_c0; cpd11584_c0; cpd11585_c0; cpd11586_c0; cpd11587_c0; cpd11588_c0; cpd11589_c0; cpd11590_c0; cpd11591_c0; cpd11592_c0; cpd11593_c0; cpd11830_c0; cpd11836_c0; cpd12005_c0; cpd12225_c0; cpd12237_c0; cpd12547_c0; cpd14507_c0; cpd14548_c0; cpd14699_c0; cpd14703_c0; cpd14720_c0; cpd15277_c0; cpd15359_c0; cpd15360_c0; cpd15361_c0; cpd15371_c0; cpd15516_c0; cpd15520_c0; cpd15572_c0; cpd15603_c0; cpd15604_c0; cpd15605_c0; cpd15606_c0; cpd15661_c0; cpd15728_c0; cpd15729_c0; cpd15730_c0; cpd15731_c0; cpd15732_c0; cpd15733_c0; cpd15734_c0; cpd15735_c0; cpd15736_c0; cpd15746_c0; cpd15747_c0; cpd15748_c0; cpd15749_c0; cpd15750_c0; cpd15751_c0; cpd15752_c0; cpd15753_c0; cpd15754_c0; cpd15764_c0; cpd15765_c0; cpd15766_c0; cpd15769_c0; cpd15770_c0; cpd15771_c0; cpd15772_c0; cpd15793_c0; cpd15807_c0; cpd19001_c0; cpd19006_c0; cpd19503_c0; cpd19505_c0; cpd2109
DEPRECATED_INFO: reactions and metabolites listed above were deliberately removed during curation; full table with reasons at https://github.com/C-CoMP-STC/GEM-mit1002/tree/main/data/deprecated_identifiers

The model has 1426 reactions, 1238 metabolites and 949 genes. Metabolites by compartment: cytosol 1141, extracellular space 97.
The model file names no subsystems; reactions are grouped by the subsystem or pathway that their identifiers have in BiGG, VMH, KEGG or MetaCyc, so a group may be only a fragment of its pathway.

Subsystems (reactions, genes):
- Reactions with no subsystem: 120, 176
- Glycerophospholipid metabolism: 101, 18
- Exchange and demand reactions: 100, 0
- Purine metabolism: 76, 60
- Pyrimidine metabolism: 69, 38
- Transport: 58, 61
- Fatty acid biosynthesis: 37, 19
- Arginine and proline metabolism: 34, 27
- Glycine, serine and threonine metabolism: 26, 34
- Valine, leucine and isoleucine degradation: 24, 22
- Alanine, aspartate and glutamate metabolism: 24, 32
- Pentose and glucuronate interconversions: 23, 18
- Galactose metabolism: 23, 12
- Cysteine and methionine metabolism: 21, 20
- Phenylalanine, tyrosine and tryptophan biosynthesis: 20, 18
- Folate biosynthesis: 19, 20
- Glycolysis / Gluconeogenesis: 19, 24
- Fatty acid elongation: 19, 16
- Transport, extracellular: 19, 16
- Porphyrin and chlorophyll metabolism: 17, 16
- Valine, leucine and isoleucine biosynthesis: 17, 11
- Pentose phosphate pathway: 17, 18
- Glyoxylate and dicarboxylate metabolism: 16, 28
- Histidine metabolism: 15, 17
- Transport, Inner Membrane: 15, 13
- Pantothenate and CoA biosynthesis: 14, 12
- Fructose and mannose metabolism: 14, 11
- Fatty Acid Degradation: 14, 25
- Terpenoid backbone biosynthesis: 13, 9
- Phenylalanine metabolism: 13, 20
- Lipopolysaccharide biosynthesis: 13, 14
- Amino sugar and nucleotide sugar metabolism: 12, 12
- Lysine biosynthesis: 12, 11
- Propanoate metabolism: 12, 16
- Pyruvate metabolism: 12, 18
- Lysine degradation: 12, 14
- Citrate cycle (TCA cycle): 11, 12
- Nicotinate and nicotinamide metabolism: 11, 14
- Ubiquinone and other terpenoid-quinone biosynthesis: 11, 11
- Benzoate degradation: 10, 10
- One carbon pool by folate: 10, 11
- Butanoate metabolism: 10, 20
- Riboflavin metabolism: 9, 7
- Murein Recycling: 9, 9
- Cell Envelope Biosynthesis: 9, 5
- biotin biosynthesis I: 9, 6
- Peptidoglycan biosynthesis: 8, 6
- Starch and sucrose metabolism: 8, 7
- Vitamin B6 metabolism: 8, 8
- Methane metabolism: 8, 9
- Alternate Carbon Metabolism: 8, 11
- Nitrogen metabolism: 8, 6
- Oxidative Phosphorylation: 8, 13
- Transport, Outer Membrane Porin: 8, 9
- Biotin metabolism: 8, 8
- Glutathione metabolism: 7, 16
- Nucleotide Salvage Pathway: 7, 4
- Inorganic Ion Transport and Metabolism: 7, 19
- Thiamine metabolism: 7, 4
- Streptomycin biosynthesis: 6, 7
- Sulfur metabolism: 6, 10
- Glycerolipid metabolism: 6, 7
- beta-Alanine metabolism: 5, 6
- Tryptophan metabolism: 5, 2
- Cysteine Metabolism: 4, 5
- Inositol phosphate metabolism: 4, 3
- D-Alanine metabolism: 4, 3
- petrobactin biosynthesis: 4, 4
- Tyrosine metabolism: 3, 6
- Carbon fixation in photosynthetic organisms: 3, 3
- Synthesis and degradation of ketone bodies: 3, 4
- 3-sulfopropanediol degradation: 3, 0
- Naphthalene degradation: 3, 5
- glycerol-3-phosphate to cytochrome bo oxidase electron transfer: 2, 1
- Valine, leucine, and isoleucine metabolism: 2, 3
- Taurine and hypotaurine metabolism: 2, 2
- Purine and Pyrimidine Biosynthesis: 2, 2
- Cofactor and Prosthetic Group Biosynthesis: 2, 1
- Aminobenzoate degradation: 2, 5
- Murein Biosynthesis: 2, 2
- D-Glutamine and D-glutamate metabolism: 2, 2
- Geraniol degradation: 2, 2
- adenosylcobalamin biosynthesis II (aerobic): 2, 1
- aerobic respiration I (cytochrome c): 2, 4
- long-chain fatty acid activation: 2, 5
- Chlorocyclohexane and chlorobenzene degradation: 2, 6
- 2-methylcitrate cycle II: 2, 2
- Biosynthesis of siderophore group nonribosomal peptides: 1, 2
- superpathway of (Kdo)2-lipid A biosynthesis: 1, 1
- (aminomethyl)phosphonate degradation: 1, 1
- 2-deoxy-D-glucose 6-phosphate degradation: 1, 1
- Transport, periplasmatic: 1, 1
- sporopollenin precursors biosynthesis: 1, 1
- Selenoamino acid metabolism: 1, 1
- Cyanoamino acid metabolism: 1, 2
- glycerol degradation I: 1, 1
- Teichoic acid biosynthesis: 1, 1
- superpathway of phospholipid biosynthesis I (bacteria): 1, 1
- Peptidoglycan Metabolism: 1, 1
- 1,3-propanediol biosynthesis (engineered): 1, 1
- Anaplerotic Reactions: 1, 1
- superoxide radicals degradation: 1, 2
- superpathway of chorismate metabolism: 1, 2
- Respiration: 1, 2
- rubber biosynthesis: 1, 1
- glycerol degradation V: 1, 1
- formaldehyde oxidation II (glutathione-dependent): 1, 1
- heterolactic fermentation: 1, 1
- superpathway of methylglyoxal degradation: 1, 2
- Transport, Peroxisomal: 1, 1
- Biosynthesis of unsaturated fatty acids: 1, 1
- ophiobolin F biosynthesis: 1, 1
- enterobacterial common antigen biosynthesis: 1, 1
- L-valine degradation I: 1, 1
- Styrene degradation: 1, 1
- Nucleotide Metabolism: 1, 1
- superpathway of histidine, purine, and pyrimidine biosynthesis: 1, 1
- Other Amino Acid Metabolism: 1, 1
- 9-decynoate biosynthesis: 1, 1
- Cofactor and Prosthetic Group Metabolism: 1, 1
- sedoheptulose bisphosphate bypass: 1, 1
- pentose phosphate pathway (oxidative branch) I: 1, 1
- beta-alanine biosynthesis II: 1, 1
- Fatty acid activation: 1, 5
- thiazole biosynthesis II (aerobic bacteria): 1, 4
- superpathway of branched chain amino acid biosynthesis: 1, 1
- ATP biosynthesis: 1, 9
- prenylated FMNH2 biosynthesis: 1, 1
- biotin biosynthesis II: 1, 1
- thiazole biosynthesis I (facultative anaerobic bacteria): 1, 1
- methylerythritol phosphate pathway I: 1, 1
- mycobacterial sulfolipid biosynthesis: 1, 2
- Entner-Doudoroff pathway III (semi-phosphorylative): 1, 2
- uracil degradation III: 1, 1
- glycogen degradation I: 1, 1
- Transport, Endoplasmic Reticular: 1, 0
- aminopropanol phosphate biosynthesis II: 1, 0
- L-lysine degradation VII: 1, 0
- Lipoic acid metabolism: 1, 3
- 5'-deoxyadenosine degradation II: 1, 1
- Exchange/demand reaction: 1, 0
- L-cysteine degradation III: 1, 2
- Tropane, piperidine and pyridine alkaloid biosynthesis: 1, 0
- apicidin biosynthesis: 1, 1
- L-glutamate degradation V (via hydroxyglutarate): 1, 3
- Ascorbate and aldarate metabolism: 1, 1
- catechol degradation to beta-ketoadipate: 1, 1
- pyruvate fermentation to propanoate I: 1, 1
- lactose and galactose degradation I: 1, 1
- L-rhamnose degradation III: 1, 1
- sucrose degradation VII (sucrose 3-dehydrogenase): 1, 1
- myo-inositol degradation II: 1, 1
- L-tyrosine degradation V (Stickland reaction): 1, 1
- alginate degradation: 1, 1
- ethylene glycol biosynthesis (engineered): 1, 3
- unsaturated, even numbered fatty acid beta-oxidation: 1, 0
- acetyl-CoA fermentation to butanoate II: 1, 0

Biomass reaction GramNegativeBiomass: 53.6333 H2O + 53.6333 ATP + 0.00214539 NAD + 0.00214539 NADP + 0.00214539 CoA + 0.00214539 FAD + 0.00214539 Pyridoxal phosphate + 0.00214539 S-Adenosyl-L-methionine + 0.00214539 Heme + 0.00214539 Mn2+ + 0.00214539 Zn2+ + 0.00214539 GSH + 0.00214539 Sulfate + 0.00214539 TPP + 0.00214539 Cu2+ + 0.00214539 Ca2+ + 0.00214539 Tetrahydrofolate + 0.00214539 Cl- + 0.00214539 Putrescine + 0.00214539 Co2+ + 0.00214539 10-Formyltetrahydrofolate + 0.00214539 K+ + 0.00214539 Riboflavin + 0.00214539 Mg + 0.00214539 Spermidine + 0.00214539 5-Methyltetrahydrofolate + 0.00214539 Siroheme + 0.043013 Bactoprenyl diphosphate + 0.043013 Lauroyl-KDO2-lipid IV(A) + 0.00214539 Fe2+ + 0.00214539 fe3 + 0.0163135 DNA + 0.256322 mRNA + 0.729637 Protein + 0.0332573 phosphatidylethanolamine dioctadecanoyl + 0.0332573 Phosphatidylglycerol dioctadecanoyl + 0.00214539 Ubiquinone-8 => 53.6333 ADP + 53.6312 Phosphate + 53.6333 H+ + Biomass